One subsystem of AGORA2 Streptococcus mutans 4VF1, a genome-scale metabolic model of Streptococcus mutans 4VF1, version 2.01: 56 reactions and 45 genes.

1. Adenylate Kinase, EC 2.7.4.3
   AMP + ATP ⇌ 2 ADP  (cytosol)
   Genes: 857146.3.406_17.peg

2. adenylate kinase (dTTP)
   AMP + dTTP ⇌ ADP + dTDP  (cytosol)
   Genes: 857146.3.406_17.peg

3. Adentylate Kinase (GTP), EC 2.7.4.10, 2.7.4.4
   AMP + GTP ⇌ ADP + GDP  (cytosol)
   Genes: 857146.3.406_17.peg

4. Adenylate Cyclase, EC 4.6.1.1
   ATP → 3,5-cyclic AMP(1-) + Diphosphate  (cytosol)
   Genes: (I6L88_RS04170 [WP_002265026.1] or SMU36_RS01135) or (I6L88_RS04170 [WP_002265026.1] or SMU36_RS01135)

5. ADPribose Diphosphatase, EC 3.6.1.13
   ADPribose + H2O → AMP + 2 H+ + alpha-D-Ribose 5-phosphate  (cytosol)
   Genes: I6L88_RS01585 [WP_002263613.1] or SMU36_RS06645

6. Adenylosuccinate Synthase, EC 6.3.4.4
   L-aspartate + GTP + IMP → N6-(1,2-Dicarboxyethyl)-AMP + GDP + 2 H+ + phosphate  (cytosol)
   Genes: 857146.3.1397.peg

7. 3, 5-Bisphosphate Nucleotidase, EC 3.1.3.7, 3.1.3.97
   H2O + adenosine 3,5-bismonophosphate(4-) → AMP + phosphate  (cytosol)

8. CTP Synthase (NH3), EC 6.3.4.2
   ATP + Ammonium + UTP → ADP + CTP + 2 H+ + phosphate  (cytosol)
   Genes: SMU36_RS01445 or (WP_002264885.1 or SMU36_RS00580)

9. adenylate kinase (CTP)
   AMP + CTP ⇌ ADP + CDP  (cytosol)
   Genes: 857146.3.406_17.peg

10. Cytidylate Kinase (CMP), EC 2.7.4.14, 2.7.4.25
   ATP + CMP ⇌ ADP + CDP  (cytosol)
   Genes: SMU36_RS08015 or WP_002266688.1

11. Ribonucleoside-Diphosphate Reductase (CDP), EC 1.17.4.1
   CDP + Reduced thioredoxin → dCDP + H2O + Oxidized thioredoxin  (cytosol)
   Genes: SMU36_RS01525 and SMU36_RS01520 and SMU36_RS04385

12. adenylate kinase (dCTP)
   AMP + dCTP ⇌ ADP + dCDP  (cytosol)
   Genes: 857146.3.406_17.peg

13. Cytidylate Kinase (dCMP), EC 2.7.4.13, 2.7.4.14, 2.7.4.25
   ATP + dCMP ⇌ ADP + dCDP  (cytosol)
   Genes: SMU36_RS08015 or WP_002266688.1

14. ribonucleoside-triphosphate reductase (CTP), EC 1.17.4.2
   CTP + Reduced thioredoxin → dCTP + H2O + Oxidized thioredoxin  (cytosol)
   Genes: SMU36_RS07455

15. ATPcytidine 5-Phosphotransferase, EC 2.7.1.213, 2.7.1.48
   ATP + Cytidine → ADP + CMP + H+  (cytosol)
   Genes: SMU36_RS01670 or udk [WP_002276314.1]

16. cytidine kinase (GTP), EC 2.7.1.213, 2.7.1.48
   Cytidine + GTP → CMP + GDP + H+  (cytosol)
   Genes: SMU36_RS01670 or udk [WP_002276314.1]

17. ITPcytidine 5-phosphotransferase, EC 2.7.4.14
   Cytidine + ITP(3-) → CMP + H+ + IDP(3-)  (cytosol)
   Genes: WP_002266688.1 or SMU36_RS08015

18. UTPcytidine 5-phosphotransferase, EC 2.7.1.48
   Cytidine + UTP → CMP + H+ + UDP  (cytosol)
   Genes: SMU36_RS01670 or udk [WP_002276314.1]

19. Deoxyguanylate Kinase (dGMP:ATP), EC 2.7.4.12, 2.7.4.13, 2.7.4.8
   ATP + dGMP ⇌ ADP + dGDP  (cytosol)
   Genes: (SMU36_RS07760 or WP_002275662.1) or (SMU36_RS07760 or WP_002275662.1)

20. adenylate kinase (dGTP)
   AMP + dGTP ⇌ ADP + dGDP  (cytosol)
   Genes: 857146.3.406_17.peg

21. Deoxyuridine Kinase (ATP:Deoxyuridine), EC 2.7.1.145, 2.7.1.21
   ATP + Deoxyuridine → ADP + dUMP + H+  (cytosol)
   Genes: WP_002262254.1 or SMU36_RS01265

22. Thymidylate Synthase, EC 2.1.1.45
   dUMP + 5,10-Methylenetetrahydrofolate → 7,8-Dihydrofolate + dTMP  (cytosol)
   Genes: 857146.3.730_20.peg

23. DTMP Kinase, EC 2.7.4.12, 2.7.4.13, 2.7.4.9
   ATP + dTMP → ADP + dTDP  (cytosol)
   Genes: SMU36_RS06775 or WP_002275756.1

24. ATP:dUMP Phosphotransferase, EC 3.2.1.18
   ATP + dUMP ⇌ ADP + dUDP  (cytosol)
   Genes: (WP_002275662.1 or SMU36_RS07760) or WP_002275756.1

25. adenylate kinase (dUTP)
   AMP + dUTP ⇌ ADP + dUDP  (cytosol)
   Genes: 857146.3.406_17.peg

26. Deoxyuridine Phosphorylase, EC 2.4.2.1, 2.4.2.2, 2.4.2.3, 2.4.2.4
   Deoxyuridine + phosphate ⇌ 2-Deoxy-D-ribose 1-phosphate + uracil  (cytosol)
   Genes: (SMU36_RS07580 or SMU36_RS07590) or (SMU36_RS02190 or WP_002268042.1) or (WP_032528412.1 or WP_002265629.1 or WP_002275683.1)

27. GTP:GTP guanylyltransferase
   2 GTP + H+ ⇌ Bis(5-guanosyl) tetraphosphate/GppppG + Diphosphate  (cytosol)
   Genes: WP_002275810.1

28. IMP Dehydrogenase, EC 1.1.1.205
   H2O + IMP + NAD+ → H+ + NADH + Xanthosine 5-phosphate  (cytosol)
   Genes: 857146.3.1641_19.peg

29. GMP Synthase, EC 6.3.5.2
   ATP + L-glutamine + H2O + Xanthosine 5-phosphate → AMP + L-glutamate + GMP + 2 H+ + Diphosphate  (cytosol)
   Genes: 857146.3.135_17.peg

30. Guanylate Kinase (GMP:ATP), EC 2.7.4.8
   ATP + GMP ⇌ ADP + GDP  (cytosol)
   Genes: (SMU36_RS07760 or WP_002275662.1) or (SMU36_RS07760 or WP_002275662.1)

31. guanylate kinase (GMPdATP), EC 2.7.4.8
   dATP + GMP ⇌ dADP + GDP  (cytosol)
   Genes: SMU36_RS07760 or WP_002275662.1

32. adenylate kinase (dATP)
   AMP + dATP ⇌ ADP + dADP  (cytosol)
   Genes: 857146.3.406_17.peg

33. ATP:AMP Phosphotransferase Ec:2.7.4.11
   ATP + dAMP(2-) ⇌ ADP + dADP  (cytosol)
   Genes: SMU36_RS07315 or I6L88_RS07980 [WP_002262319.1]

34. 5-Nucleotidase (GMP), EC 3.1.3.5
   GMP + H2O → Guanosine + phosphate  (cytosol)
   Genes: SMU36_RS00280

35. Guanosine Aminohydrolase, EC 3.5.4.15
   Guanosine + H2O + H+ ⇌ Ammonium + xanthosine  (cytosol)
   Genes: WP_002275647.1 or SMU36_RS07940

36. Purine-Nucleoside Phosphorylase (Xanthosine), EC 2.4.2.-, 2.4.2.1
   phosphate + xanthosine ⇌ alpha-D-Ribose 1-phosphate + Xanthine  (cytosol)
   Genes: (SMU36_RS07590 or SMU36_RS07580) or (WP_002275683.1 or WP_032528412.1 or WP_002265629.1)

37. Purine-Nucleoside Phosphorylase (Adenosine), EC 2.4.2.1
   Adenosine + phosphate ⇌ Adenine + alpha-D-Ribose 1-phosphate  (cytosol)
   Genes: (SMU36_RS07580 or SMU36_RS07590) or (WP_002275683.1 or WP_032528412.1 or WP_002265629.1)

38. 5-Nucleotidase (XMP), EC 3.1.3.5
   H2O + Xanthosine 5-phosphate → phosphate + xanthosine  (cytosol)
   Genes: SMU36_RS00280

39. Inosine hydrolase, EC 3.2.2.8
   H2O + Inosine → Hypoxanthine + D-ribose  (cytosol)
   Genes: mutM [WP_002275513.1]

40. ATP:nucleoside-phosphate phosphotransferase
   ATP + Nucleoside phosphate ⇌ ADP + Nucleoside diphosphate  (cytosol)
   Genes: WP_002275662.1 or SMU36_RS07760

41. 5-Nucleotidase (dAMP), EC 3.1.3.5, 3.1.3.89
   dAMP(2-) + H2O → 2-deoxyadenosine + phosphate  (cytosol)
   Genes: SMU36_RS00280

42. Deoxyadenosine Deaminase, EC 3.5.4.4
   2-deoxyadenosine + H2O + H+ → Deoxyinosine + Ammonium  (cytosol)
   Genes: WP_002275813.1 or SMU36_RS06270

43. 5-Nucleotidase (AMP), EC 3.1.3.5
   AMP + H2O → Adenosine + phosphate  (cytosol)
   Genes: SMU36_RS00280

44. Adenosine Kinase, EC 2.7.1.20, 2.7.1.74
   Adenosine + ATP → ADP + AMP + H+  (cytosol)
   Genes: SMU36_RS09215 or WP_032528019.1

45. 5-Nucleotidase (dGMP), EC 3.1.3.5, 3.1.3.89
   dGMP + H2O → Deoxyguanosine + phosphate  (cytosol)
   Genes: SMU36_RS00280

46. Ribonucleoside-Diphosphate Reductase (ADP), EC 1.17.4.1
   ADP + Reduced thioredoxin → dADP + H2O + Oxidized thioredoxin  (cytosol)
   Genes: SMU36_RS01525 and SMU36_RS01520 and SMU36_RS04385

47. Ribonucleoside-Diphosphate Reductase (GDP), EC 1.17.4.1
   GDP + Reduced thioredoxin → dGDP + H2O + Oxidized thioredoxin  (cytosol)
   Genes: SMU36_RS01525 and SMU36_RS04385 and SMU36_RS01520

48. Ribonucleoside-Diphosphate Reductase (UDP), EC 1.17.4.1
   Reduced thioredoxin + UDP → dUDP + H2O + Oxidized thioredoxin  (cytosol)
   Genes: SMU36_RS01525 and SMU36_RS04385 and SMU36_RS01520

49. ribonucleoside-triphosphate reductase (ATP), EC 1.17.4.2
   ATP + Reduced thioredoxin → dATP + H2O + Oxidized thioredoxin  (cytosol)
   Genes: SMU36_RS07455

50. ribonucleoside-triphosphate reductase (GTP), EC 1.17.4.2
   GTP + Reduced thioredoxin → dGTP + H2O + Oxidized thioredoxin  (cytosol)
   Genes: SMU36_RS07455

51. Nucleoside triphosphate tripolyhydrolase, EC 3.1.5.1
   dGTP + H2O → Deoxyguanosine + triphosphate(5-)  (cytosol)
   Genes: SMU36_RS05020

52. adenylate kinase (Inorganic triphosphate), EC 2.7.4.3
   AMP + triphosphate(5-) ⇌ ADP + Diphosphate  (cytosol)
   Genes: SMU36_RS07315 or I6L88_RS07980 [WP_002262319.1]

53. ribonucleoside-triphosphate reductase (UTP), EC 1.17.4.2
   Reduced thioredoxin + UTP → dUTP + H2O + Oxidized thioredoxin  (cytosol)
   Genes: SMU36_RS07455

54. Thymidine Kinase (ATP:Thymidine), EC 2.7.1.145, 2.7.1.21
   ATP + Thymidine → ADP + dTMP + H+  (cytosol)
   Genes: WP_002262254.1 or SMU36_RS01265

55. UMP Kinase, EC 2.7.4.14, 2.7.4.22, 2.7.4.4
   ATP + UMP ⇌ ADP + UDP  (cytosol)
   Genes: (I6L88_RS07980 [WP_002262319.1] or SMU36_RS07315) or (SMU36_RS07760 or WP_002275662.1)

56. Uridine triphosphate:AMP phosphotransferase, EC 2.7.4.10
   AMP + UTP ⇌ ADP + UDP  (cytosol)
   Genes: 857146.3.406_17.peg

Subsystem: Nucleotide interconversion